One subsystem of AGORA2 Streptococcus mutans 11A1, a genome-scale metabolic model of Streptococcus mutans 11A1, version 2.01: 8 reactions and 7 genes.

- Acetyl-CoA + L-glutamate => N-acetyl-L-glutamate(2-) + Coenzyme A + proton in the cytosol. N-acetylglutamate synthase (EC 2.3.1.1), encoded by 857155.3.765_19_1.peg or 857155.3.765_19_1.peg.
- N(2)-acetyl-L-ornithine + Water <=> Acetate + Ornithine in the cytosol. Acetylornithine deacetylase, reversible (EC 3.5.1.14, 3.5.1.16), encoded by 857155.3.763_8.peg.
- L-arginine + Glycine <=> guanidinoacetic acid + Ornithine in the cytosol. Glycine Amidinotransferase, Cytosolic (EC 2.1.4.1), encoded by SMU3_RS06015.
- Carbamoyl phosphate + Ornithine <=> L-citrulline + proton + hydrogenphosphate in the cytosol. ornithine carbamoyltransferase (EC 2.1.3.3), encoded by 857155.3.118_21.peg.
- proton + Ornithine => Carbon dioxide + Putrescine in the cytosol. Ornithine Decarboxylase (EC 4.1.1.17), encoded by I6L88_RS01175 [WP_002264059.1] or SMU3_RS06710.
- S-Adenosylmethioninamine + Putrescine => 5-Methylthioadenosine + proton + Spermidine in the cytosol. Spermidine Synthase (EC 2.5.1.16), no gene assigned.
- 2-acetamido-5-oxopentanoate + Nicotinamide adenine dinucleotide phosphate + hydrogenphosphate <=> N-acetyl-L-gamma-glutamyl phosphate(3-) + proton + Nicotinamide adenine dinucleotide phosphate - reduced in the cytosol. N-acetyl-g-glutamyl-phosphate reductase (EC 1.2.1.38), encoded by 857155.3.764_5.peg.
- L-Glutamate 5-semialdehyde => 1-Pyrroline-5-carboxylate + Water + proton in the cytosol. L-Glutamate 5-Semialdehyde Dehydratase (Spontaneous), no gene assigned.

Subsystem: Urea cycle